Organism: Mus musculus
Category: Metabolic
Propagated by homology from PW033814

Reactions among these elements:
1. Dihydroxyacetone phosphate + NADH => Glycerol 3-phosphate + NAD; catalysed by Glycerol-3-phosphate dehydrogenase [NAD(+)], cytoplasmic (Gpd1)
2. Palmitoleyl-CoA + Glycerol 3-phosphate => Coenzyme A + LysoPA(16:1(9Z)/0:0); catalysed by Glycerol-3-phosphate acyltransferase (Gpam), glycerol-3-phosphate acyltransferase
3. LysoPA(16:1(9Z)/0:0) + Eicosatetraenoyl-CoA => Coenzyme A + PA(16:1(9Z)/20:4(8Z,11Z,14Z,17Z)); catalysed by 1-Acyl-sn-glycerol-3-phosphate acyltransferase (Agpat2)
4. PA(16:1(9Z)/20:4(8Z,11Z,14Z,17Z)) + Water => DG(16:1(9Z)/20:4(8Z,11Z,14Z,17Z)/0:0) + Phosphate; catalysed by Phosphatidate phosphatase (Lpin1)
5. DG(16:1(9Z)/20:4(8Z,11Z,14Z,17Z)/0:0) + Dihomo-γ-Linolenoyl-CoA => TG(16:1(9Z)/20:4(8Z,11Z,14Z,17Z)/20:3(8Z,11Z,14Z)) + Coenzyme A; catalysed by Diacylglycerol O-acyltransferase

Proteins:
Glycerol-3-phosphate dehydrogenase [NAD(+)], cytoplasmic (Gpd1, P13707); Glycerol-3-phosphate dehydrogenase [NAD(+)], cytoplasmic (Gpd1, Q5DTS5); Glycerol-3-phosphate acyltransferase; 1-acyl-sn-glycerol-3-phosphate acyltransferase

Genes in the diagram:
Gpam, Agpat1, Lpin1, Dgat1

Metabolites:
Coenzyme A; DG(16:1(9Z)/20:4(8Z,11Z,14Z,17Z)/0:0); Dihomo-γ-Linolenoyl-CoA; Dihydroxyacetone phosphate; Eicosatetraenoyl-CoA; Glycerol 3-phosphate; Hydrogen Ion; LysoPA(16:1(9Z)/0:0); NAD; NADH; PA(16:1(9Z)/20:4(8Z,11Z,14Z,17Z)); Palmitoleyl-CoA; Phosphate; TG(16:1(9Z)/20:4(8Z,11Z,14Z,17Z)/20:3(8Z,11Z,14Z)); Water

Description:
A triglyceride (TG, triacylglycerol, TAG, or triacylglyceride) is an ester derived from glycerol and three fatty acids. Triglycerides are the main constituents of body fat in humans and other animals, as well as vegetable fat. They are also present in the blood to enable the bidirectional transference of adipose fat and blood glucose from the liver, and are a major component of human skin oils. (Wikipedia) De novo biosynthesis of triglycerides is also known as the phosphatidic acid pathway, and it is mainly associated with the liver and adipose tissue. All membrane-localized enzymes are coloured dark green in the image. First, dihydroxyacetone phosphate (or glycerone phosphate) from glycolysis is used by the cytosolic enzyme glycerol-3-phosphate dehydrogenase [NAD(+)] to synthesize sn-glycerol 3-phosphate. Second, the mitochondrial outer membrane enzyme glycerol-3-phosphate acyltransferase esterifies an acyl-group to the sn-1 position of sn-glycerol 3-phosphate to form 1-acyl-sn-glycerol 3-phosphate (lysophosphatidic acid or LPA). The next three steps are localized to the endoplasmic reticulum membrane. The enzyme 1-acyl-sn-glycerol-3-phosphate acyltransferase converts LPA into phosphatidic acid (1,2-diacyl-sn-glycerol 3-phosphate) by esterifying an acyl-group to the sn-2 position of the glycerol backbone. Next, magnesium-dependent phosphatidate phosphatase catalyzes the conversion of phosphatidic acid into diacylglycerol. Last, the enzyme diacylglycerol O-acyltransferase synthesizes triacylglycerol from diacylglycerol and a fatty acyl-CoA.

Pathway: De Novo Triacylglycerol Biosynthesis TG(16:1(9Z)/20:4(8Z,11Z,14Z,17Z)/20:3(8Z,11Z,14Z)) (PW141836)